One subsystem of 2702.455 (emmamglass/bacterialvaginosis_interactions), a genome-scale metabolic model of Gardnerella vaginalis: 12 reactions and 12 genes.
The model file names no subsystems; reactions are grouped by the subsystem or pathway that their identifiers have in BiGG, VMH, KEGG or MetaCyc, so a group may be only a fragment of its pathway.
The model names genes by KEGG entries, such as poc:NCTC13071_01717. These are probably homologs, not this organism's own genes.

1. NAD diphosphatase, EC 3.6.1.22, 3.6.1.9
   H2O + NAD => Nicotinamide ribonucleotide + AMP + 2 H+  (cytosol)
   Genes: poc:NCTC13071_01717

2. Nicotinamide-D-ribonucleotide amidohydrolase, EC 3.5.1.42
   H2O + Nicotinamide ribonucleotide <=> NH3 + Nicotinate ribonucleotide  (cytosol)
   Genes: gva:HMPREF0424_1022

3. Nicotinate Phosphoribosyltransferase, EC 2.4.2.11
   Nicotinate ribonucleotide + PPi <=> Niacin + PRPP  (cytosol)
   Genes: aaxa:NCTC10138_01451 or gva:HMPREF0424_0330

4. Nicotinamidase, EC 3.5.1.19, 3.5.1.4
   Nicotinamide + H2O <=> NH3 + Niacin  (cytosol)
   Genes: tep:TepRe1_1603

5. Deamino-NAD+ nucleotidohydrolase, EC 3.6.1.22, 3.6.1.9
   Deamido-NAD + H2O <=> AMP + 2 H+ + Nicotinate ribonucleotide  (cytosol)
   Genes: poc:NCTC13071_01717

6. Atp:Nicotinamide-Nucleotide Adenylyltransferase, Nucleus, EC 2.7.7.1, 2.7.7.18
   ATP + Nicotinate ribonucleotide => PPi + Deamido-NAD  (cytosol)
   Genes: gva:HMPREF0424_1016

7. Nad(+) Synthase (Glutamine-Hydrolysing), EC 6.3.5.1
   H2O + ATP + L-Glutamine + Deamido-NAD => NAD + PPi + AMP + L-Glutamate + 2 H+  (cytosol)
   Genes: gva:HMPREF0424_0887

8. Nicotinate D-ribonucleotide phosphohydrolase, EC 3.1.3.5
   H2O + Nicotinate ribonucleotide => Nicotinate D-ribonucleoside + Phosphate  (cytosol)
   Genes: bana:BARAN1_0251

9. Atp:Nicotinamide-Nucleotide Adenylyltransferase, Nucleus, EC 2.7.7.1, 2.7.7.18
   ATP + Nicotinamide ribonucleotide <=> NAD + PPi  (cytosol)
   Genes: gva:HMPREF0424_1016

10. Nicotinamide ribonucleotide phosphohydrolase, EC 3.1.3.5
   H2O + Nicotinamide ribonucleotide <=> Phosphate + N-Ribosylnicotinamide  (cytosol)
   Genes: bana:BARAN1_0251

11. N-ribosylnicotinamide ribohydrolase, EC 3.2.2.-, 3.2.2.1
   N-Ribosylnicotinamide + H2O => beta-D-Ribofuranose + H+ + Nicotinamide  (cytosol)
   Genes: gvg:HMPREF0421_21146 or gva:HMPREF0424_1044 or gva:HMPREF0424_0577

12. Rxnbwi-19.X, EC 2.7.1.23
   ATP + NAD <=> NADP + ADP + H+  (cytosol)
   Genes: gva:HMPREF0424_0680

Subsystem: Nicotinate and nicotinamide metabolism